Glyoxylate and dicarboxylate metabolism in Bacillus thuringiensis serovar konkukian str 97 27
Subsystem of AGORA2 Bacillus thuringiensis serovar konkukian str 97 27, a genome-scale metabolic model of Bacillus thuringiensis serovar konkukian str 97 27, version 2.01. It holds 10 reactions and 13 genes.

1. (R)-3-Hydroxybutanoyl-CoA:NADP+ oxidoreductase
   (R)-3-hydroxybutanoyl-CoA(4-) + NADP+ <=> Acetoacetyl-CoA + H+ + NADPH  (cytosol)
   Genes: BT9727_1207

2. Formate Dehydrogenase, EC 1.2.1.2
   Formate + NAD+ => CO2 + NADH  (cytosol)
   Genes: (BT9727_3331 or BT9727_0499) or (BT9727_3328 or BT9727_0498)

3. Glyoxylate synthase, reversible, EC 2.3.3.9
   CoA + H+ + L-malate <=> Acetyl-CoA + glyoxylate + H2O  (cytosol)
   Genes: 281309.8.1081_44.peg

4. Glyoxylate Oxidase
   glyoxylate + H2O + NAD+ => 2 H+ + NADH + oxalate(2-)  (cytosol)
   Genes: BT9727_1176 or BT9727_3313

5. Glycolate dehydrogenase (NAD), EC 1.1.1.26
   glyoxylate + H+ + NADH => glycolate + NAD+  (cytosol)
   Genes: (BT9727_1298 or BT9727_4613) and (BT9727_1298 or BT9727_4613)

6. Glycolate oxidase, EC 1.1.3.15
   glycolate + O2 => glyoxylate + Hydrogen peroxide  (cytosol)
   Genes: unknown gene and BT9727_1187

7. Glycolate Dehydrogenase (NADP), EC 1.1.1.79
   glyoxylate + H+ + NADPH => glycolate + NADP+  (cytosol)
   Genes: (BT9727_1298 or BT9727_4613) and (BT9727_4613 or BT9727_1298)

8. Phosphoglycolate Phosphatase, EC 3.1.3.18
   2-phosphonatoglycolate(3-) + H2O => glycolate + phosphate  (cytosol)
   Genes: BT9727_2004

9. tartronate semialdehyde reductase irreversible
   2-Hydroxy-3-oxopropanoate + H+ + NADH => D-glycerate + NAD+  (cytosol)
   Genes: BT9727_3784

10. tartronate semialdehyde reductase, NADP, EC 1.1.1.60
   2-Hydroxy-3-oxopropanoate + H+ + NADPH <=> D-glycerate + NADP+  (cytosol)
   Genes: BT9727_3784